2702.337 (emmamglass/bacterialvaginosis_interactions), a genome-scale metabolic model of Gardnerella vaginalis: subsystems with one or two reactions
The model file names no subsystems; reactions are grouped by the subsystem or pathway that their identifiers have in BiGG, VMH, KEGG or MetaCyc, so a group may be only a fragment of its pathway.
The model names genes by KEGG entries, such as gvg:HMPREF0421_20564. These are probably homologs, not this organism's own genes.

Citrate cycle (TCA cycle)
- Succinate + Q <=> Fumarate + QH2 in the cytosol. Complex_II (EC 1.3.5.1), encoded by gvg:HMPREF0421_20564 or gvh:HMPREF9231_0611.
- L-Malate <=> H2O + Fumarate in the cytosol. Fumarate Hydratase (EC 4.2.1.2), encoded by ccv:CCV52592_0433.

Pentose and glucuronate interconversions
- 2-Dehydro-3-deoxy-D-xylonate <=> Pyruvate + Glycolaldehyde in the cytosol. 2-Dehydro-3-Deoxy-D-Pentonate Glycolaldehyde-Lyase (Pyruvate-Forming) (EC 4.1.2.28), encoded by est:DN752_12410 or gvh:HMPREF9231_0874.
- UTP + Glucose-1-phosphate <=> UDP-glucose + PPi in the cytosol. GALU (EC 2.7.7.9), encoded by gvh:HMPREF9231_0746.

Chloroalkane and chloroalkene degradation
- cis-3-Chloro-2-propene-1-ol + NAD <=> cis-3-Chloroallyl aldehyde + NADH + H+ in the cytosol. cis-3-Chloro-2-propene-1-ol:NAD+ oxidoreductase (EC 1.1.1.1), encoded by gvg:HMPREF0421_20841 or gvh:HMPREF9231_0240.
- Ethyne + H2O + ATP + H+ + Reducedferredoxin <=> Ethylene + ADP + Phosphate + Oxidizedferredoxin in the cytosol. Reduced Ferredoxin:Acetylene Oxidoreductase (Atp-Hydrolysing) (EC 1.18.6.1), encoded by mmob:F6R98_04795 or cyp:PCC8801_1785.

Naphthalene degradation
- (2-Naphthyl)methanol + NAD <=> 2-Naphthaldehyde + NADH + H+ in the cytosol. Alcohol:Nad+ Oxidoreductase (EC 1.1.1.1), encoded by gvg:HMPREF0421_20841 or gvh:HMPREF9231_0240.
- 1-Naphthalenemethanol + NAD <=> 1-Naphthaldehyde + NADH + H+ in the cytosol. 1-Hydroxymethylnaphthalene:Nad+ Oxidoreductase (EC 1.1.1.1), encoded by gvg:HMPREF0421_20841 or gvh:HMPREF9231_0240.

Fatty Acid Degradation
- 1-Alcohol + NAD <=> RCHO + NADH + H+ in the cytosol. primary_alcohol:NAD+ oxidoreductase (EC 1.1.1.1, 1.1.1.71), encoded by gvg:HMPREF0421_20841 or gvh:HMPREF9231_0240.
- 2 Acetyl-CoA <=> CoA + Acetoacetyl-CoA in the cytosol. Acetyl-Coa C-Acyltransferase, Putative / 3-Ketoacyl-Coa Thiolase, Putative (EC 2.3.1.9), encoded by gvh:HMPREF9231_0432.

Retinol metabolism
- Retinol + NAD <=> Retinal + NADH + H+ in the cytosol. Retinol Dehydrogenase (EC 1.1.1.1, 1.1.1.105), encoded by gvg:HMPREF0421_20841.

Biotin metabolism
- BIOT + ATP => Biotinyl-5-AMP + PPi in the cytosol. Biotin:CoA ligase (AMP-forming) (EC 6.2.1.11, 6.3.4.10, 6.3.4.11), encoded by gvh:HMPREF9231_1192 or dga:DEGR_01000.
- Apo-[carboxylase] + Biotinyl-5-AMP <=> Holo-[carboxylase] + AMP + 2 H+ in the cytosol. Biotinyl-5'-AMP:apo-[carboxylase] ligase (AMP-forming) (EC 6.3.4.10, 6.3.4.11, 6.3.4.15), encoded by gvh:HMPREF9231_1192 or dga:DEGR_01000.

S-methyl-5'-thioadenosine degradation III
- H2O + H+ + 5-Methylthioadenosine <=> 5'-Deoxy-5'-methylthioinosine + NH3 in the cytosol. S-Methyl-5'-Thioadenosine Amidohydrolase (EC 3.5.4.31), encoded by tgg:A3K92_09005.

Chlorocyclohexane and chlorobenzene degradation
- Chloroacetic acid + H2O <=> Cl- + Glycolate + H+ in the cytosol. Chloroacetic acid halidohydrolase (EC 3.8.1.2, 3.8.1.3), encoded by gvg:HMPREF0421_20683.

Glutathione metabolism
- R-S-Cysteinylglycine + H2O <=> R-S-Alanine + Glycine in the cytosol. Cytosol Aminopeptidase (EC 3.4.11.1, 3.4.11.2, 3.4.11.23), encoded by gvg:HMPREF0421_21190.
- Cys-Gly + H2O <=> L-Cysteine + Glycine in the cytosol. L-cysteinylglycine dipeptidase (EC 3.4.11.1, 3.4.11.2, 3.4.11.23), encoded by gvg:HMPREF0421_21190.

Limonene and pinene degradation
- (4S,7R)-4-Isopropenyl-7-methyl-2-oxo-oxepanone + H2O => (3S)-6-Hydroxy-3-isopropenyl-heptanoate + H+ in the cytosol. 4-isopropenyl-7-methyloxepan-2-one lactonohydrolase (EC 3.1.1.83), encoded by lmoi:VV02_08280.

Caprolactam degradation
- 2-Oxepanone + H2O => 6-Hydroxyhexanoate + H+ in the cytosol. epsilon-Caprolactone lactonohydrolase (EC 3.1.1.-, 3.1.1.17), encoded by lmoi:VV02_08280.

Sulfur metabolism
- Alkanesulfonate + O2 + FMNH2 <=> Sulfite + H2O + FMN + RCHO in the cytosol. alkanesulfonate, reduced-FMN:oxygen oxidoreductase (EC 1.14.14.5), encoded by pam:PANA_1376.

Steroid hormone biosynthesis
- Estrone 3-sulfate + H2O => Estrone + Sulfate + H+ in the cytosol. Estrone 3-sulfate sulfohydrolase (EC 3.1.6.1, 3.1.6.2), encoded by vir:X953_15095.

Glycosphingolipid biosynthesis - ganglio series
- GM2 + H2O <=> N-Acetyl-beta-D-galactosamine + GM3 in the cytosol. N-Acetyl-D-galactosaminyl-(N-acetylneuraminyl)-D-galactosyl-D- glucosylceramide N-acetylhexosaminohydrolase (EC 3.2.1.52), encoded by gdj:Gdia_1396 or acel:acsn021_26320.

Cyanoamino acid metabolism
- H2O + (R)-Prunasin <=> Mandelonitrile + ALPHA-D-GLUCOSE in the cytosol. (R)-Prunasin beta-D-glucohydrolase (EC 3.2.1.118), encoded by now:GBF35_11770.
- (R)-Prunasin + ALPHA-D-GLUCOSE <=> (R)-Amygdalin + H2O in the cytosol. amygdalin beta-glucosidase (EC 3.2.1.117), encoded by now:GBF35_11770.

Phenylpropanoid biosynthesis
- beta-D-Glucosyl-2-coumarinate + H2O <=> beta-D-Glucose + 2-Coumarinate in the cytosol. Beta-D-Glucosyl-2-Coumarinate Glucohydrolase (EC 3.2.1.21), encoded by now:GBF35_11770.

Methane metabolism
- Glycerone-phosphate + Glyceraldehyde3-phosphate <=> D-fructose-1,6-bisphosphate in the cytosol. Fructose-Bisphosphate Aldolase, Putative (EC 4.1.2.13), encoded by gvg:HMPREF0421_20056.
- CO2 + 3 H+ + Reducedferredoxin <=> CO + H2O + Oxidizedferredoxin in the cytosol. carbon-monoxide,water:ferredoxin oxidoreductase (EC 1.2.7.4), encoded by cthm:CFE_0172.

D-Alanine metabolism
- L-Alanine <=> D-Alanine in the cytosol. ALAR (EC 5.1.1.1), encoded by gvg:HMPREF0421_20911 or rrs:RoseRS_2559.
- ATP + 2 D-Alanine => ADP + Phosphate + H+ + Ala-Ala in the cytosol. ALAALAr (EC 6.3.2.4), encoded by gvg:HMPREF0421_20313.

Aminoacyl-tRNA biosynthesis
- Glu-tRNA(Gln) + H2O + ATP + L-Glutamine <=> Gln-tRNA(Gln) + ADP + Phosphate + L-Glutamate + H+ in the cytosol. Glu-Trna(Gln):L-Glutamine Amido-Ligase(Adp-Forming) (EC 6.3.5.7), encoded by gvg:HMPREF0421_20064 or gvg:HMPREF0421_20063 or gvg:HMPREF0421_20065.
- Asn-tRNA(Asn) + ADP + Phosphate + L-Glutamate + 2 H+ <=> Asp-tRNA(Asn) + H2O + ATP + L-Glutamine in the cytosol. Asp-tRNA(Asn):L-glutamine amido-ligase (ADP-forming) (EC 6.3.5.6), encoded by gvg:HMPREF0421_20064 or gvg:HMPREF0421_20063 or gvg:HMPREF0421_20065.

Biosynthesis of ansamycins
- Aminofructose 6-phosphate + ribose-5-phosphate <=> Iminoerythrose 4-phosphate + Sedoheptulose7-phosphate in the cytosol. 1-deoxy-1-imino-D-erythrose 4-phosphate synthase (EC 2.2.1.1), encoded by gva:HMPREF0424_0902 or apv:Apar_0129.

Styrene degradation
- Acrylamide + H2O => Acrylate + NH3 in the cytosol. Acrylamidase (EC 3.5.1.4), encoded by lagg:B0E33_10030 or vei:Veis_0353.

Tryptophan metabolism
- Indole-3-acetamide + H2O => Indoleacetate + NH3 in the cytosol. Indole Acetamide Hydrolase (EC 3.5.1.4), encoded by lagg:B0E33_10030 or vei:Veis_0353.
- Serotonin + Acetyl-CoA => N-Acetylserotonin + CoA + H+ in the cytosol. Acetyl-CoA:aralkylamine N-acetyltransferase (EC 2.3.1.87), encoded by sff:FOB90_08355.

Ascorbate and aldarate metabolism
- L-Ascorbate + Protein N-pros-phosphohistidine <=> L-Ascorbate 6-phosphate + Protein histidine in the cytosol. rxn07486 (EC 2.7.1.69), encoded by gvh:HMPREF9231_0676.

Inositol phosphate metabolism
- Inositol 1-phosphate + H2O => L-Inositol + Phosphate in the cytosol. 1D-myo-Inositol 1-phosphate phosphohydrolase (EC 3.1.3.25), encoded by gvg:HMPREF0421_20796.
- Inositol 4-phosphate + H2O => Phosphate + L-Inositol in the cytosol. 1D-myo-Inositol 4-phosphate phosphohydrolase (EC 3.1.3.25), encoded by gvg:HMPREF0421_20796.

Histidine metabolism
- imidazole acetol-phosphate + L-Glutamate <=> L-histidinol-phosphate + 2-Oxoglutarate in the cytosol. 5-Amino-2-oxopentanoate:2-oxoglutarate aminotransferase (EC 2.6.1.9), encoded by gvh:HMPREF9231_0222.

molybdenum cofactor biosynthesis
- Molybdate + 5'-O-{[({[(5aR,8R,9aR)-2-amino-4-oxo-6-sulfanyl-7-sulfido-3,5,5a,8,9a,10-hexahydro-4H-pyrano[3,2-g]pteridin-8-yl]methoxy}phosphinato)oxy]phosphinato}adenosine + H+ <=> Mo-molybdopterin + H2O + AMP in the cytosol. Adenylyl-Molybdopterin:Molybdate Molybdate Transferase (Amp-Forming) (EC 2.10.1.1), encoded by iva:Isova_2221 or aai:AARI_04680.

N-Glycan biosynthesis
- GDP-mannose + Dolichyl phosphate + H+ <=> Dolichyl phosphate D-mannose + GDP in the cytosol. GDPmannose:dolichyl-phosphate O-beta-D-mannosyltransferase (EC 2.4.1.83), encoded by dti:Desti_4859.

enterobacterial common antigen biosynthesis
- UDP-N-acetylglucosamine + Undecaprenylphosphate <=> Undecaprenyl diphospho N-acetyl-glucosamine + UMP in the cytosol. Udp-N-Acetyl-D-Glucosamine:Undecaprenyl-Phosphate N-Acetyl-D-Glucosamine Phosphotransferase (EC 2.7.8.33), encoded by gvg:HMPREF0421_20944.

Synthesis and degradation of ketone bodies
- Acetoacetyl-CoA + H2O + Acetyl-CoA => CoA + H+ + HMG-CoA in the cytosol. Hydroxymethylglutaryl Coa Synthase, Mitochondrial (EC 2.3.3.10, 4.1.3.5), encoded by gvh:HMPREF9231_0430.

Fatty acid elongation
- Acetyl-CoA + Butyryl-CoA <=> 3-Oxohexanoyl-CoA + CoA in the cytosol. Acetyl-Coa C-Acyltransferase, Putative / 3-Ketoacyl-Coa Thiolase, Putative (EC 2.3.1.16, 2.3.1.9), encoded by gvh:HMPREF9231_0432.
- H2O + Palmitoyl-CoA => CoA + H+ + Palmitate in the cytosol. Palmitoyl-Coa Deacylase (EC 3.1.2.2, 3.1.2.22), encoded by sper:EW093_07135.

lactose degradation II
- 3-Ketolactose + H2O <=> 3-Keto-beta-D-galactose + beta-D-Glucose in the cytosol. 3-Ketolactose Hydrolase (EC 3.2.1.23), encoded by lrs:PX52LOC_03356 or nao:Y958_30200.

base-degraded thiamine salvage
- NH3 + Toxopyrimidine => (4-amino-2-methylpyrimidin-5-yl)methanaminium + H2O + H+ in the cytosol. 4-amino-5-aminomethyl-2-methylpyrimidine aminohydrolase (EC 3.5.99.2), encoded by gvh:HMPREF9231_0569.

Butirosin and neomycin biosynthesis
- NADPH + FMN + H+ <=> NADP + FMNH2 in the cytosol. FMN reductase (EC 1.5.1.-, 1.5.1.29, 1.5.1.38), encoded by gvh:HMPREF9231_0112.

cyanate degradation
- H+ + H2CO3 <=> H2O + CO2 in the cytosol. Carbonic acid hydro-lyase (EC 4.2.1.1), encoded by gvh:HMPREF9231_0030.

superpathway of seleno-compound metabolism
- O-Acetyl-L-serine + Selenide <=> Selenocysteine + Acetate in the cytosol. O3-Acetyl-L-serine acetate-lyase (adding hydrogen sulfide) (EC 2.5.1.47), encoded by pfla:Pflav_073950 or gvg:HMPREF0421_21031.

archaetidylserine and archaetidylethanolamine biosynthesis
- 8 NAD(P)+ + (2S)-2,3-bis{[(3R,7R,11R)-3,7,11,15-tetramethylhexadecyl]oxy}propyl phosphate <=> 2,3-Bis-O-(geranylgeranyl)glycerol 1-phosphate + 8 NADH-P-OR-NOP + 8 H+ in the cytosol. rxn46348_c (EC 1.3.1.101), no gene assigned.
- 16 Oxidized-ferredoxins + (2S)-2,3-bis{[(3R,7R,11R)-3,7,11,15-tetramethylhexadecyl]oxy}propyl phosphate <=> 16 Reduced-ferredoxins + 16 H+ + 2,3-Bis-O-(geranylgeranyl)glycerol 1-phosphate in the cytosol. rxn45744_c, no gene assigned.

superpathway of ergosterol biosynthesis I
- 2 Farnesyldiphosphate + NADH-P-OR-NOP <=> Supraene + 2 PPi + H+ + NAD(P)+ in the cytosol. squalene synthase (EC 2.5.1.21), no gene assigned.

hypotaurine degradation
- Pyruvate + Hypotaurine <=> 2-sulfinoacetaldehyde + L-Alanine in the cytosol. rxn42436_c (EC 2.6.1.77), no gene assigned.
- H2O + 2-sulfinoacetaldehyde <=> Acetaldehyde + Sulfite in the cytosol. rxn44232_c, no gene assigned.

pyoverdine I biosynthesis
- 2 N5-formyl-N5-hydroxy-L-ornithine + L-2,4-Diaminobutyrate + L-Glutamate + L-Lysine + L-Arginine + 2 L-Serine + L-Tyrosine + 2 L-Threonine <=> ferribactin + 12 H2O in the cytosol. RXN-11126, no gene assigned.
- 11 ATP + L-Glutamate + L-Lysine + L-Arginine + 2 L-Serine + L-Tyrosine + 2 L-Threonine + L-2,4-Diaminobutyrate + 2 N5-formyl-N5-hydroxy-L-ornithine <=> H2O + 11 PPi + 11 AMP + 22 H+ + ferribactin in the cytosol. rxn42091_c, no gene assigned.

pyruvate to cytochrome bo oxidase electron transfer
- O2 [extracellular] + 2 Ubiquinol-8 [extracellular] + 4 H+ [extracellular] => 2 Ubiquinone-8 [cytosol] + 2 H2O [cytosol] + 4 H+ [cytosol]. Ubiquinol Oxidase (EC 1.10.3.-), no gene assigned.

fructoselysine and psicoselysine degradation
- fructoselysine + ATP <=> Fructoselysine 6-phosphate + ADP + H+ in the cytosol. rxn11510 (EC 2.7.1.-, 2.7.1.218), no gene assigned.

Carotenoid biosynthesis
- Dehydrosqualene => 4,4'-Diaponeurosporene + 6 H+ in the cytosol. 4,4'-Diapophytoene:Fad Oxidoreductase (EC 1.3.8.2), no gene assigned.
- 3 FADH2 + 4,4'-Diaponeurosporene => 3 FAD + Dehydrosqualene in the cytosol. 4,4'-Diapophytoene:Fad Oxidoreductase (EC 1.3.8.o), no gene assigned.

L-methionine biosynthesis IV (archaea)
- 3 H+ + H2S + L-Aspartate4-semialdehyde + 2 Reduced-ferredoxins <=> H2O + Homocysteine + 2 Oxidized-ferredoxins in the cytosol. rxn41427_c (EC 2.8.1.m), no gene assigned.

poly(ribitol phosphate) wall teichoic acid biosynthesis I (B. subtilis)
- UDP-N-acetyl-D-mannosamine + Undecaprenyl diphospho N-acetyl-glucosamine <=> N-Acetyl-beta-D-mannosaminyl-1,4-N-acetyl-D- glucosaminyldiphosphoundecaprenol + UDP in the cytosol. Udp-N-Acetyl-D-Mannosamine:N-Acetyl-Beta-D-Glucosaminyldiphosphoundecaprenol Beta-1,4-N-Acetylmannosaminyltransferase (EC 2.4.1.187), no gene assigned.

cellulose degradation I (cellulosome)
- 3 H2O + Cellotetraose <=> 4 D-Glucose in the cytosol. rxn46555_c, no gene assigned.

indole-3-acetate degradation
- O2 + 3 H+ + Anthranilate + NADH-P-OR-NOP <=> CO2 + NH3 + Catechol + NAD(P)+ in the cytosol. Anthranilate Hydroxylase (EC 1.14.12.1), no gene assigned.

assimilatory sulfate reduction II
- 3 H2O + H2S + 6 Oxidized-ferredoxins <=> 6 H+ + Sulfite + 6 Reduced-ferredoxins in the cytosol. SULFITE-REDUCTASE-FERREDOXIN-RXN (EC 1.8.7.1), no gene assigned.

hydrogen production I
- NAD + 2 H2 + 2 Oxidized-ferredoxins <=> NADH + 3 H+ + 2 Reduced-ferredoxins in the cytosol. bifurcating [FeFe] hydrogenase (EC 1.12.1.4), no gene assigned.

1,3-propanediol biosynthesis (engineered)
- D-Glucose [extracellular] + H+ [extracellular] <=> D-Glucose [cytosol] + H+ [cytosol]. D-glucose transport in via proton symport, no gene assigned.